AGORA2 Escherichia coli 99 1805: Cell wall biosynthesis
Organism: Escherichia coli 99 1805
39 reactions and 37 genes.

1. R07384 (CDPEAS)
   CMP + 2 H+ + Plasmenylethanolamine ⇌ 1-Alkenyl-2-acylglycerol + CDP-ethanolamine(1-)  (cytosol)
   Genes: WP_000964134.1 or BC69_RS00900

2. Ethanolamine ammonia-lyase (ETHAAL), EC 4.3.1.7
   Ethanolamine → Acetaldehyde + Ammonium  (cytosol)
   Genes: (BC69_RS15265 or WP_000769961.1) or (BC69_RS15260 or WP_000372370.1) or (WP_000423729.1 or BC69_RS07445)

3. Ethanolamine phosphorylase (ETHAP), EC 4.99.1.-
   Ethanolamine + phosphate → (2-Aminoethyl)phosphonate + Hydrogen peroxide  (cytosol)
   Genes: BC69_RS19810

4. glucosamine-1-phosphate N-acetyltransferase (G1PACT), EC 2.3.1.157
   Acetyl-CoA + D-Glucosamine 1-phosphate → N-Acetyl-D-glucosamine 1-phosphate + CoA + H+  (cytosol)
   Genes: 1005436.3.4338_5_4.peg

5. glutamine synthetase (uaaAgld) (GLNSP1), EC 6.3.1.2
   ATP + Ammonium + Undecaprenyl-diphospho-N-acetylmuramoyl-(N-acetylglucosamine)-L-alanyl-D-glutamyl-L-lysyl-D-alanyl-D-alanine → ADP + H+ + phosphate + Undecaprenyl-diphospho-N-acetylmuramoyl-(N-acetylglucosamine)-L-alanyl-D-glutaminyl-L-lysyl-D-alanyl-D-alanine  (cytosol)
   Genes: BC69_RS22880

6. 3-hydroxybutyryl-CoA dehydrogenase (HBCD), EC 1.1.1.157
   3-hydroxyadipyl-CoA + NAD+ → 2 H+ + NADH + 3-Oxoadipyl-CoA  (cytosol)

7. Hexadecanoyl(palmitoyl)-glycerol-3-phosphate O-acyltransferase (HDG3PACT)
   Glycerol 3-phosphate + fa6coa,Iso-C16:0 CoA Isohexadecanoyl-CoA ⇌ 1-hexadecanoyl-sn-glycerol 3-phosphate + CoA  (cytosol)
   Genes: (BC69_RS23875 or WP_001272796.1) or (BC69_RS18305 and BC69_RS06955)

8. phosphoglucosamine mutase (PGAMT), EC 5.4.2.10
   D-Glucosamine 1-phosphate ⇌ D-Glucosamine 6-phosphate  (cytosol)
   Genes: 1005436.3.3686_3.peg

9. Stearoyl-glycerol-3-phosphate O-acyltransferase (SGAT)
   Glycerol 3-phosphate + Stearoyl-CoA (n-C18:0CoA) → 1-octadecanoyl-sn-glycerol 3-phosphate + CoA  (cytosol)
   Genes: (BC69_RS23875 or WP_001272796.1) or (BC69_RS06955 and BC69_RS18305)

10. Tetradecanoyl-CoA(myristoyl)-glycerol-3-phosphate O-acyltransferase (TDG3PACT)
   Glycerol 3-phosphate + Tetradecanoyl-CoA (n-C14:0CoA) ⇌ 1-tetradecanoyl-sn-glycerol 3-phosphate + CoA  (cytosol)
   Genes: (WP_001272796.1 or BC69_RS23875) or (BC69_RS06955 and BC69_RS18305)

11. dTDP-4-amino-4,6-dideoxy-D-glucose transaminase (TDPAGTA), EC 2.6.1.59
   dTDP-4-dehydro-6-deoxy-alpha-D-glucose(2-) + L-glutamate → 2-Oxoglutarate + dTDP-4-amino-4,6-dideoxy-D-galactose  (cytosol)
   Genes: BC69_RS22485

12. dTDP-4-amino-4,6-dideoxy-D-glucose acetyltransferase (TDPADGAT), EC 2.3.1.210
   Acetyl-CoA + dTDP-4-amino-4,6-dideoxy-D-galactose → CoA + dTDP-4-acetamido-4,6-dideoxy-D-galactose + H+  (cytosol)
   Genes: BC69_RS22480

13. DTDP-4-Dehydrorhamnose 3, 5-Epimerase (TDPDRE), EC 5.1.3.13
   dTDP-4-dehydro-6-deoxy-alpha-D-glucose(2-) → dTDP-4-dehydro-6-deoxy-L-mannose(2-)  (cytosol)

14. myristoyl-lipoteichoic acid synthesis (n=24), linked, N-acetylglucosamine substituted (TECA5S140), EC 2.7.8.-
   Myristoyllipoteichoic acid (n=24), linked, unsubstituted + 24 UDP-N-acetyl-alpha-D-glucosamine(2-) ⇌ 24 H+ + Myristoyllipoteichoic acid (n=24), linked, N-acetyl-D-glucosamine + 24 UDP  (cytosol)
   Genes: BC69_RS22450

15. palmitoyl-lipoteichoic acid synthesis (n=24), linked, N-acetylglucosamine substituted (TECA5S160), EC 2.7.8.-
   Palmitoyllipoteichoic acid (n=24), linked, unsubstituted + 24 UDP-N-acetyl-alpha-D-glucosamine(2-) ⇌ 24 H+ + Palmitoyllipoteichoic acid (n=24), linked, N-acetyl-D-glucosamine + 24 UDP  (cytosol)
   Genes: BC69_RS22450

16. stearoyl-lipoteichoic acid synthesis (n=24), linked, N-acetylglucosamine substituted (TECA5S180), EC 2.7.8.-
   Stearoyllipoteichoic acid (n=24), linked, unsubstituted + 24 UDP-N-acetyl-alpha-D-glucosamine(2-) ⇌ 24 H+ + Stearoyllipoteichoic acid (n=24), linked, N-acetyl-D-glucosamine + 24 UDP  (cytosol)
   Genes: BC69_RS22450

17. anteisopentadecanoyl-lipoteichoic acid synthesis (n=24), linked, N-acetylglucosamine substituted (TECA5SAI15), EC 2.7.8.-
   Anteisopentadecanoyllipoteichoic acid (n=24), linked, unsubstituted + 24 UDP-N-acetyl-alpha-D-glucosamine(2-) ⇌ Anteisopentadecanoyllipoteichoic acid (n=24), linked, N-acetyl-D-glucosamine + 24 H+ + 24 UDP  (cytosol)
   Genes: BC69_RS22450

18. anteisoheptadecanoyl-lipoteichoic acid synthesis (n=24), linked, N-acetylglucosamine substituted (TECA5SAI17), EC 2.7.8.-
   Anteisoheptadecanoyllipoteichoic acid (n=24), linked, unsubstituted + 24 UDP-N-acetyl-alpha-D-glucosamine(2-) ⇌ Anteisoheptadecanoyllipoteichoic acid (n=24), linked, N-acetyl-D-glucosamine + 24 H+ + 24 UDP  (cytosol)
   Genes: BC69_RS22450

19. isotetradecanoyl-lipoteichoic acid synthesis (n=24), linked, N-acetylglucosamine substituted (TECA5SI14), EC 2.7.8.-
   Isotetradecanoyllipoteichoic acid (n=24), linked, unsubstituted + 24 UDP-N-acetyl-alpha-D-glucosamine(2-) ⇌ 24 H+ + Isotetradecanoyllipoteichoic acid (n=24), linked, N-acetyl-D-glucosamine + 24 UDP  (cytosol)
   Genes: BC69_RS22450

20. isopentadecanoyl-lipoteichoic acid synthesis (n=24), linked, N-acetylglucosamine substituted (TECA5SI15), EC 2.7.8.-
   Isopentadecanoyllipoteichoic acid (n=24), linked, unsubstituted + 24 UDP-N-acetyl-alpha-D-glucosamine(2-) ⇌ 24 H+ + Isopentadecanoyllipoteichoic acid (n=24), linked, N-acetyl-D-glucosamine + 24 UDP  (cytosol)
   Genes: BC69_RS22450

21. isohexadecanoyl-lipoteichoic acid synthesis (n=24), linked, N-acetylglucosamine substituted (TECA5SI16), EC 2.7.8.-
   Isohexadecanoyllipoteichoic acid (n=24), linked, unsubstituted + 24 UDP-N-acetyl-alpha-D-glucosamine(2-) ⇌ 24 H+ + Isohexadecanoyllipoteichoic acid (n=24), linked, N-acetyl-D-glucosamine + 24 UDP  (cytosol)
   Genes: BC69_RS22450

22. isoheptadecanoyl-lipoteichoic acid synthesis (n=24), linked, N-acetylglucosamine substituted (TECA5SI17), EC 2.7.8.-
   Isoheptadecanoyllipoteichoic acid (n=24), linked, unsubstituted + 24 UDP-N-acetyl-alpha-D-glucosamine(2-) ⇌ 24 H+ + Isoheptadecanoyllipoteichoic acid (n=24), linked, N-acetyl-D-glucosamine + 24 UDP  (cytosol)
   Genes: BC69_RS22450

23. UDP-N-acetylenolpyruvoylglucosamine reductase (UAPGR), EC 1.1.1.158
   H+ + NADPH + UDP-N-acetyl-3-O-(1-carboxyvinyl)-D-glucosamine → NADP+ + UDP-N-acetylmuramate  (cytosol)
   Genes: WP_001016661.1 or BC69_RS23490

24. UDP-N-acetylmuramoyl-L-alanine synthetase (UAMAS), EC 6.3.2.8
   L-alanine + ATP + UDP-N-acetylmuramate → ADP + H+ + phosphate + UDP-N-acetylmuramoyl-L-alanine  (cytosol)
   Genes: BC69_RS00920 or (WP_000044848.1 or WP_000919231.1)

25. UDP-N-acetylmuramoyl-L-alanyl-D-glutamate synthetase (UAMAGS), EC 6.3.2.9
   ATP + D-Glutamate + UDP-N-acetylmuramoyl-L-alanine → ADP + H+ + phosphate + UDP-N-acetylmuramoyl-L-alanyl-D-glutamate  (cytosol)
   Genes: BC69_RS00905

26. UDP-N-acetylmuramoyl-L-alanyl-D-glutamate:L-lysine ligase (AMAGLL)
   ATP + L-lysine + UDP-N-acetylmuramoyl-L-alanyl-D-glutamate ⇌ ADP + H+ + phosphate + UDP-N-acetylmuramoyl-L-alanyl-alpha-D-glutamyl-L-lysine  (cytosol)
   Genes: BC69_RS17565 or WP_000192748.1

27. UDP-N-acetylmuramoyl-L-alanyl-D-glutamyl-meso-2,6-diaminopimelate synthetase (UAAGDS), EC 6.3.2.13
   meso-2,6-Diaminoheptanedioate + ATP + UDP-N-acetylmuramoyl-L-alanyl-D-glutamate → ADP + H+ + phosphate + UDP-N-acetylmuramoyl-L-alanyl-D-gamma-glutamyl-meso-2,6-diaminopimelate  (cytosol)
   Genes: BC69_RS00890

28. UDP-N-acetylmuramoyl-L-alanyl-D-glutamyl-meso-2,6-diaminopimeloyl-D-alanyl-D-alanine synthetase (UGMDDS), EC 6.3.2.15
   D-Alanyl-D-alanine + ATP + UDP-N-acetylmuramoyl-L-alanyl-D-gamma-glutamyl-meso-2,6-diaminopimelate → ADP + H+ + phosphate + UDP-N-acetylmuramoyl-L-alanyl-D-glutamyl-meso-2,6-diaminopimeloyl-D-alanyl-D-alanine  (cytosol)

29. phospho-N-acetylmuramoyl-pentapeptide-transferase (meso-2,6-diaminopimelate) (PAPPT3), EC 2.7.8.13
   Undecaprenyl phosphate + UDP-N-acetylmuramoyl-L-alanyl-D-glutamyl-meso-2,6-diaminopimeloyl-D-alanyl-D-alanine → Undecaprenyl-diphospho-N-acetylmuramoyl-L-alanyl-D-glutamyl-meso-2,6-diaminopimeloyl-D-alanyl-D-alanine + UMP  (cytosol)
   Genes: BC69_RS00900 or WP_000964134.1

30. UDP-N-acetylglucosamine-N-acetylmuramyl-(pentapeptide)pyrophosphoryl-undecaprenol N-acetylglucosamine transferase (UAGPT3), EC 2.4.1.227
   UDP-N-acetyl-alpha-D-glucosamine(2-) + Undecaprenyl-diphospho-N-acetylmuramoyl-L-alanyl-D-glutamyl-meso-2,6-diaminopimeloyl-D-alanyl-D-alanine → H+ + Undecaprenyl-diphospho-N-acetylmuramoyl-(N-acetylglucosamine)-L-ala-D-glu-meso-2,6-diaminopimeloyl-D-ala-D-ala + UDP  (cytosol)
   Genes: BC69_RS00915 or WP_001275836.1

31. glutamine synthetase (uaagmda) (GLNSP3), EC 6.3.1.2
   ATP + Ammonium + Undecaprenyl-diphospho-N-acetylmuramoyl-(N-acetylglucosamine)-L-ala-D-glu-meso-2,6-diaminopimeloyl-D-ala-D-ala → ADP + H+ + phosphate + Undecaprenyl-diphospho-N-acetylmuramoyl-(N-acetylglucosamine)-L-alanyl-D-glutaminyl-meso-2,6-diaminopimeloyl-D-alanyl-D-alanine  (cytosol)
   Genes: BC69_RS22880

32. Peptidoglycan subunit synthesis (PEPGLY)
   Peptidoglycan polymer (n-1 subunits) + H+ + Undecaprenyl-diphospho-N-acetylmuramoyl-(N-acetylglucosamine)-L-ala-D-glu-meso-2,6-diaminopimeloyl-D-ala-D-ala → Peptidoglycan polymer (n subunits) + CO2 + Undecaprenyl diphosphate  (cytosol)
   Genes: BC69_RS01215 or BC69_RS19910

33. undecaprenyl-diphosphatase (UDCPDP), EC 3.6.1.27
   H2O + Undecaprenyl diphosphate → H+ + phosphate + Undecaprenyl phosphate  (cytosol)
   Genes: WP_001281927.1 or BC69_RS18295 or WP_001301859.1

34. UDP-N-acetylglucosamine:undecaprenylphosphate N-acetylglucosamine -1-phosphate transferase (ACGAMT), EC 2.7.8.33
   UDP-N-acetyl-alpha-D-glucosamine(2-) + Undecaprenyl phosphate → UMP + Undecaprenyl diphospho N-acetyl-glucosamine  (cytosol)
   Genes: BC69_RS22450

35. phospho-N-acetylmuramoyl-pentapeptide-transferase (gamma-glutamate) (PAPPT2), EC 2.7.8.13
   UDP-N-acetylmuramoyl-L-alanyl-gamma-D-glutamyl-L-lysyl-D-alanyl-D-alanine + Undecaprenyl phosphate → Undecaprenyl-diphospho-N-acetylmuramoyl-L-alanyl-gamma-D-glutamyl-L-lysyl-D-alanyl-D-alanine + UMP  (cytosol)
   Genes: BC69_RS00900 or WP_000964134.1

36. UDP-N-acetylglucosamine-N-acetylmuramyl-(pentapeptide)pyrophosphoryl-undecaprenol N-acetylglucosamine transferase (UAGPT2), EC 2.4.1.227
   Undecaprenyl-diphospho-N-acetylmuramoyl-L-alanyl-gamma-D-glutamyl-L-lysyl-D-alanyl-D-alanine + UDP-N-acetyl-alpha-D-glucosamine(2-) → H+ + Undecaprenyl-diphospho-N-acetylmuramoyl-(N-acetylglucosamine)-L-alanyl-gamma-D-glutamyl-L-lysyl-D-alanyl-D-alanine + UDP  (cytosol)
   Genes: BC69_RS00915 or WP_001275836.1

37. glutamine synthetase (uaaGgla) (GLNSP2), EC 6.3.1.2
   ATP + Ammonium + Undecaprenyl-diphospho-N-acetylmuramoyl-(N-acetylglucosamine)-L-alanyl-gamma-D-glutamyl-L-lysyl-D-alanyl-D-alanine → ADP + H+ + phosphate + Undecaprenyl-diphospho-N-acetylmuramoyl-(N-acetylglucosamine)-L-alanyl-D-isoglutaminyl-L-lysyl-D-alanyl-D-alanine  (cytosol)
   Genes: BC69_RS22880

38. Undecaprenyl diphosphate synthase (UDCPDPS), EC 2.5.1.31
   Farnesyl diphosphate + 8 Isopentenyl diphosphate → 8 Diphosphate + Undecaprenyl diphosphate  (cytosol)
   Genes: BC69_RS01330

39. URFGTT, EC 2.1.1.-
   2-Octaprenyl-6-methoxy-1,4-benzoquinone + S-Adenosyl-L-methionine → 2-Octaprenyl-3-methyl-6-methoxy-1,4-benzoquinone + S-Adenosyl-L-homocysteine + H+  (cytosol)
   Genes: 1005436.3.4431_13.peg